output_orthofinder_from_HS (PaulineGHG/aucomana): Reactions with no subsystem (part 1 of 3)
Organism: an organism or community that the file does not name
510 reactions and 526 genes.

1. anaerobic ribonucleoside-triphosphate reductase
   a ribonucleoside triphosphate + a reduced thioredoxin => a 2'-deoxyribonucleoside 5'-triphosphate + an oxidized thioredoxin + H2O  (cytosol)
   Genes: EC042_4716

2. aldehyde ferredoxin oxidoreductase
   an aldehyde + H2O + 2 an oxidized ferredoxin [iron-sulfur] cluster => a carboxylate + 3 H+ + 2 a reduced ferredoxin [iron-sulfur] cluster  (cytosol)
   Genes: EC042_1841

3. trimethylamine-N-oxide reductase
   trimethylamine N-oxide + 2 a reduced c-type cytochrome + 3 H+ => trimethylamine + 2 an oxidized c-type cytochrome + H2O  (cytosol)
   Genes: (EC042_2039) or (EC042_2040) or (EC042_1073)

4. transcriptional regulator, GntR family
   a [lipoyl-carrier protein]-N6-[(R)-dihydrolipoyl]-L-lysine + NAD+ => a [lipoyl-carrier protein]-N6-[(R)-lipoyl]-L-lysine + NADH + H+  (cytosol)
   Genes: (EC042_0115) or (EC042_0112)

5. methionine-R-sulfoxide reductase
   a protein-L-methionine-(R)-S-oxide + a reduced thioredoxin => a [protein]-L-methionine + an oxidized thioredoxin + H2O  (cytosol)
   Genes: EC042_1944

6. methionine-S-sulfoxide reductase
   a reduced thioredoxin + L-methionine-(S)-S-oxide => L-methionine + an oxidized thioredoxin + H2O  (cytosol)
   Genes: EC042_4701

7. O-succinylhomoserine (thiol)-lyase
   O-succinyl-L-homoserine + methanethiol <=> L-methionine + succinate + H+  (cytosol)
   Genes: EC042_4313

8. amino-acid N-acetyltransferase
   L-methionine + acetyl-CoA => N-acetyl-L-methionine + CoA + H+  (cytosol)
   Genes: EC042_3014

9. 3-oxoacid CoA-transferase, B subunit
   succinyl-CoA + a 3-oxoacid <=> succinate + a 2,3,4-saturated 3-oxoacyl-CoA  (cytosol)
   Genes: EC042_2463

10. fumarate reductase, iron-sulfur protein
   caldariellaquinone + succinate => caldariellaquinol + fumarate  (cytosol)
   Genes: (EC042_4630) or (EC042_0742) or (EC042_4629)

11. L-aspartate : fumarate oxidoreductase (deaminating)
   L-aspartate + fumarate => H+ + 2-iminosuccinate + succinate  (cytosol)
   Genes: EC042_2778

12. formyl-coenzyme A transferase
   formyl-CoA + succinate <=> formate + succinyl-CoA  (cytosol)
   Genes: EC042_2594

13. anaerobic ribonucleoside-triphosphate reductase
   formate + a ribonucleoside triphosphate + H+ => a 2'-deoxyribonucleoside 5'-triphosphate + CO2 + H2O  (cytosol)
   Genes: EC042_4716

14. ornithine N-succinyltransferase
   succinyl-CoA + L-ornithine => H+ + N2-succinyl-L-ornithine + CoA  (cytosol)
   Genes: EC042_1912

15. fumarate reductase, iron-sulfur protein
   menaquinone-9 + succinate => menaquinol-9 + fumarate  (cytosol)
   Genes: (EC042_4630) or (EC042_0742) or (EC042_4629)

16. cytochrome bd-II oxidase
   2 menaquinol-9 [cytosol] + dioxygen [extracellular] => 2 menaquinone-9 [cytosol] + 2 H2O [extracellular]
   Genes: (EC042_1064) or (EC042_1063)

17. fumarate reductase, iron-sulfur protein
   menaquinone-9 [cytosol] + 2 H+ [extracellular] + succinate [cytosol] => menaquinol-9 [cytosol] + fumarate [cytosol] + 2 H+ [cytosol]
   Genes: (EC042_4630) or (EC042_0742) or (EC042_4629)

18. glycerol-3-phosphate dehydrogenase
   menaquinone-9 + sn-glycerol 3-phosphate => menaquinol-9 + glycerone phosphate  (cytosol)
   Genes: (EC042_2486) or (EC042_3686) or (EC042_2485) or (EC042_2484)

19. methylglyoxal synthase
   glycerone phosphate => methylglyoxal + phosphate  (cytosol)
   Genes: EC042_1049

20. fructose-bisphosphate aldolase
   D-sedoheptulose 1-phosphate <=> glycerone phosphate + D-erythrose  (cytosol)
   Genes: (EC042_3134) or (EC042_2329)

21. NADH dehydrogenase
   menaquinone-9 [cytosol] + 5 H+ [cytosol] + NADH [cytosol] => 4 H+ [extracellular] + menaquinol-9 [cytosol] + NAD+ [cytosol]
   Genes: EC042_1179

22. malate dehydrogenase (acceptor)
   menaquinone-9 + (S)-malate => menaquinol-9 + oxaloacetate  (cytosol)
   Genes: EC042_2451

23. O-succinylhomoserine (thiol)-lyase
   O-succinyl-L-homoserine + hydrogen sulfide <=> H+ + L-homocysteine + succinate  (cytosol)
   Genes: EC042_4313

24. methionine synthase
   methylcob(III)alamin-[methionine synthase] + L-homocysteine => cob(I)alamin-[methionine synthase] + L-methionine + H+  (cytosol)
   Genes: EC042_4381 and EC042_0756

25. methionine synthase
   a 5-methyltetrahydrofolate + cob(I)alamin-[methionine synthase] + H+ => a tetrahydrofolate + methylcob(III)alamin-[methionine synthase]  (cytosol)
   Genes: EC042_4381 and EC042_0756

26. fumarate reductase, iron-sulfur protein
   succinate + ubiquinone-6 => ubiquinol-6 + fumarate  (cytosol)
   Genes: (EC042_4629) or (EC042_0741) or (EC042_0742) or (EC042_4630) or (EC042_0739)

27. methionine-R-sulfoxide reductase
   L-methionine-(R)-S-oxide + a reduced thioredoxin => L-methionine + an oxidized thioredoxin + H2O  (cytosol)
   Genes: EC042_1944

28. tRNA guanosine-2'-O-methyltransferase
   S-adenosyl-L-methionine + a guanosine18 in tRNA => a 2'-O-methylguanosine18 in tRNA + S-adenosyl-L-homocysteine + H+  (cytosol)
   Genes: EC042_3984

29. protein-L-isoaspartate O-methyltransferase
   S-adenosyl-L-methionine + a [protein]-L-β-isoaspartate => S-adenosyl-L-homocysteine + a protein L-β-isoaspartate α-methyl ester  (cytosol)
   Genes: EC042_2937

30. cobinamide kinase/cobinamide phosphate guanyltransferase
   a purine ribonucleoside 5'-triphosphate + adenosylcobinamide => adenosyl-cobinamide phosphate + a purine ribonucleoside 5'-diphosphate + H+  (cytosol)
   Genes: EC042_2231

31. putative GlcNAc-PI de-N-acetylase
   a 6-(N-acetyl-α-D-glucosaminyl)-1-phosphatidyl-1D-myo-inositol + H2O => acetate + 6-(α-D-glucosaminyl)-1-phosphatidyl-1D-myo-inositol  (cytosol)
   Genes: EC042_0398

32. citrate lyase, alpha subunit
   acetyl-CoA + citrate <=> acetate + (3S)-citryl-CoA  (cytosol)
   Genes: EC042_0652

33. exoribonuclease II
   RNase II degradation substrate mRNA + H2O => a nucleoside 5'-monophosphate  (cytosol)
   Genes: EC042_1412

34. periplasmic AppA protein
   a nucleoside 5'-monophosphate + H2O => a nucleoside + phosphate  (cytosol)
   Genes: EC042_1065

35. oligoribonuclease
   a double-stranded oligonucleotide + H2O => a nucleoside 5'-monophosphate  (cytosol)
   Genes: EC042_4637

36. ribonuclease D
   a tRNA precursor + H2O => a tRNA + a nucleoside 5'-monophosphate  (cytosol)
   Genes: EC042_1969

37. endonuclease I
   a double stranded DNA + H2O => a 5'-phosphooligonucleotide  (cytosol)
   Genes: EC042_3152

38. crossover junction endodeoxyribonuclease RuvC
   DNA combined with exogenous DNA to form a recombinational junction + H2O => resolution of recombinational junction formation of two intact strands  (cytosol)
   Genes: (EC042_2030) or (EC042_0819)

39. ribonuclease Z
   a tRNA precursor + H2O => mature tRNA + a single-stranded oligoribonucleotide  (cytosol)
   Genes: EC042_2512

40. ribonuclease E
   RNase E degradation substrate mRNA + H2O => an mRNA fragment  (cytosol)
   Genes: EC042_1153

41. ribonuclease III
   RNase III mRNA processing substrate + 2 H2O => RNase III processing product mRNA + 2 an mRNA fragment  (cytosol)
   Genes: EC042_2771

42. UDP-3-O-[3-hydroxymyristoyl] glucosamine N-acyltransferase
   a RNA-DNA hybrid + H2O => DNA + a nucleoside 5'-monophosphate  (cytosol)
   Genes: (EC042_0207) or (EC042_0181) or (EC042_0177)

43. beta-galactosidase, subunit alpha
   a β-D-galactoside + H2O => a non galactosylated galactose acceptor + Galactose  (cytosol)
   Genes: (EC042_3369) or (EC042_0381)

44. alpha-galactosidase
   a globotriosylceramide + H2O => a lactosylceramide + Galactose  (cytosol)
   Genes: EC042_4485

45. beta-N-acetylhexosaminidase
   an N-acetyl-β-D-hexosaminide + H2O => an N-acetyl-β-D-hexosamine + an alcohol  (cytosol)
   Genes: EC042_1177

46. DNA-3-methyladenine glycosylase 2
   an alkylated DNA + H2O => a DNA containing an apurinic/apyrimidinic site + an alkylated nucleobase  (cytosol)
   Genes: EC042_2307

47. endonuclease V
   a DNA containing an apurinic/apyrimidinic site + H2O => a 2'-deoxyribonucleoside 5'-monophosphate + H+  (cytosol)
   Genes: EC042_4365

48. nicotinate (nicotinamide) nucleotide adenylyltransferase
   a DNA containing an apurinic/apyrimidinic site => a 3'-terminal unsaturated sugar + a 5'-phospho-[DNA] + H+  (cytosol)
   Genes: (EC042_0731) or (EC042_1802) or (EC042_0674)

49. NAD(+)-dependent DNA ligase LigB
   a [DNA]-3'-hydroxyl + a 5'-phospho-[DNA] + NAD+ => a deoxyribonucleic acid + AMP + β-nicotinamide D-ribonucleotide + H+  (cytosol)
   Genes: (EC042_3979) or (EC042_2620)

50. exodeoxyribonuclease I
   a deoxyribonucleic acid + H2O => a deoxyribonucleic acid + a 2'-deoxyribonucleoside 5'-monophosphate  (cytosol)
   Genes: EC042_2256

51. DNA polymerase III, chi subunit
   a deoxyribonucleic acid + H2O => a 2'-deoxyribonucleoside 5'-monophosphate  (cytosol)
   Genes: (EC042_4868) or (EC042_0208) or (EC042_1169) or (EC042_0675) or (EC042_4734) or (EC042_2007) or (EC042_0508) or (EC042_0289)

52. NAD(+)-dependent DNA ligase LigB
   a [DNA ligase]-N6-(5'-adenylyl)-L-lysine + a 5'-phospho-[DNA] + 2 H+ => an adenosine-5'-diphospho-5'-[DNA] + a [DNA ligase]-L-lysine  (cytosol)
   Genes: (EC042_3979) or (EC042_2620)

53. NAD(+)-dependent DNA ligase LigB
   an adenosine-5'-diphospho-5'-[DNA] + a [DNA]-3'-hydroxyl => a deoxyribonucleic acid + AMP + H+  (cytosol)
   Genes: (EC042_3979) or (EC042_2620)

54. NAD(+)-dependent DNA ligase LigB
   NAD+ + a [DNA ligase]-L-lysine => a [DNA ligase]-N6-(5'-adenylyl)-L-lysine + β-nicotinamide D-ribonucleotide + 2 H+  (cytosol)
   Genes: (EC042_3979) or (EC042_2620)

55. formamidopyrimidine-DNA glycosylase
   a ring-opened 7-methylguanine in DNA + H2O => 2,6-diamino-4-hydroxy-5-(N-methyl)formamidopyrimidine + a 5'-phospho-[DNA] + a [DNA]-nucleotide-3'-phosphate + 4-oxo-2-pentenal + 2 H+  (cytosol)
   Genes: EC042_3942

56. Xaa-Pro aminopeptidase
   H2O + a peptide with an N-terminal Xaa-L-proline => H+ + a proteinogenic amino acid + a peptide with an N-terminal L-proline  (cytosol)
   Genes: (EC042_4735) or (EC042_3119)

57. methionine aminopeptidase, type I
   a peptide with an N-terminal L-methionine + H2O => L-methionine + a peptide  (cytosol)
   Genes: EC042_0166

58. aminopeptidase N
   a peptide with an N-terminal L-alanine + H2O => L-alanine + a peptide  (cytosol)
   Genes: EC042_1023

59. glutamate--cysteine ligase
   L-glutamate + L-alanine + ATP => γ-L-glutamyl-D-alanine + ADP + phosphate + H+  (cytosol)
   Genes: EC042_2885

60. glutathione synthase
   glycine + γ-L-glutamyl-D-alanine + ATP => norophthalmate + ADP + phosphate + H+  (cytosol)
   Genes: EC042_3154

61. peptidase T
   a tripeptide + H2O => a proteinogenic amino acid + a dipeptide  (cytosol)
   Genes: EC042_1198

62. Xaa-Pro aminopeptidase
   a peptide with an N-terminal Xaa-L-proline + H2O => a proteinogenic amino acid + a peptide with an N-terminal L-proline + H+  (cytosol)
   Genes: EC042_3119

63. dipeptidase E
   a dipetide with an N-terminal L-aspartate + H2O => L-aspartate + a proteinogenic amino acid  (cytosol)
   Genes: EC042_4383

64. Xaa-Pro dipeptidase
   a dipeptide with a C-terminal L-proline + H2O => a proteinogenic amino acid + L-proline  (cytosol)
   Genes: EC042_4225

65. peptidyl-dipeptidase Dcp
   a peptidyl-dipeptidase Dcp substrate + H2O => a peptide + a dipeptide  (cytosol)
   Genes: EC042_1670

66. muramoyltetrapeptide carboxypeptidase
   N-acetyl-D-glucosaminyl-N-acetylmuramoyl-L-alanyl-D-glutamyl-6-carboxy-L-lysyl-D-alanine + H2O => N-acetyl-D-glucosaminyl-N-acetylmuramoyl-L-alanyl-D-glutamyl-6-carboxy-L-lysine + D-alanine  (cytosol)
   Genes: EC042_1243

67. D-alanyl-D-alanine carboxypeptidase/D-alanyl-D-alanine-endopeptidase
   Nα,Nε-diacetyl-lysyl-D-alanyl-D-alanine + H2O <=> Nα,Nε-diacetyl-lysyl-D-alanine + D-alanine  (cytosol)
   Genes: (EC042_0930) or (EC042_2255) or (EC042_3473)

68. D-alanyl-D-alanine carboxypeptidase/D-alanyl-D-alanine-endopeptidase
   L-alanyl-γ-D-glutamyl-L-lysyl-D-alanyl-D-alanine + H2O <=> L-alanyl-γ-D-glutamyl-L-lysyl-D-alanine + D-alanine  (cytosol)
   Genes: (EC042_0930) or (EC042_2255) or (EC042_3473)

69. D-alanyl-D-alanine carboxypeptidase/D-alanyl-D-alanine-endopeptidase
   N-acetyl-muramoyl-(L-alanyl-γ-D-glutamyl-L-lysyl-D-alanyl-D-alanine) + H2O <=> N-acetyl-muramoyl-(L-alanyl-γ-D-glutamyl-L-lysyl-D-alanine) + D-alanine  (cytosol)
   Genes: (EC042_0930) or (EC042_2255) or (EC042_3473)

70. D-alanyl-D-alanine carboxypeptidase/D-alanyl-D-alanine-endopeptidase
   UDP-N-acetyl-α-D-muramoyl-L-alanyl-γ-D-glutamyl-meso-2,6-diaminopimeloyl-D-alanyl-D-alanine + H2O => UDP-N-acetylmuramoyl-L-alanyl-γ-D-glutamyl-meso-2,6-diaminopimeloyl-D-alanine + D-alanine  (cytosol)
   Genes: (EC042_0930) or (EC042_2255) or (EC042_3473)

71. beta-aspartyl peptidase
   a [peptide] with N-terminal β aspartate + H2O => L-aspartate + a peptide  (cytosol)
   Genes: EC042_4834

72. oligopeptidase B
   an oligopeptide + H2O => 2 a peptide  (cytosol)
   Genes: EC042_2010

73. LexA repressor
   H2O + repressor LexA => cleaved repressor LexA  (cytosol)
   Genes: EC042_4412

74. signal peptidase I
   a peptide with a leader sequence + H2O => a peptide + a leader sequence  (cytosol)
   Genes: EC042_2772

75. type 4 prepilin peptidase
   a type IV prepilin + H2O => a [protein] C-terminal glycine + an N-terminal L-phenylalanyl-[type IV prepilin]  (cytosol)
   Genes: EC042_3597

76. O-sialoglycoprotein endopeptidase
   a O-sialoglycoprotein + H2O => 2 a peptide + 2 H+  (cytosol)
   Genes: EC042_3358

77. oligopeptidase A
   H2O + an oligopeptide => 2 a peptide  (cytosol)
   Genes: EC042_3781

78. peptide deformylase
   H2O + an N-formyl-L-methionylaminoacyl-tRNA => a L-methionylaminoacyl-tRNA + formate + H+  (cytosol)
   Genes: EC042_3563

79. peptide deformylase
   a [protein] N-terminal-formyl-L-methionine + H2O => an N-terminal L-methionyl-[protein] + formate  (cytosol)
   Genes: EC042_3563

80. bis(5'-nucleosyl)-tetraphosphatase (symmetrical)
   H2O + P1,P4-bis(5'-adenosyl) tetraphosphate => 2 H+ + 2 ADP  (cytosol)
   Genes: EC042_0053

81. phosphonate ABC transporter, ATP-binding protein
   ATP [cytosol] + phosphonate [extracellular] + H2O [cytosol] => ADP [cytosol] + phosphonate [cytosol] + phosphate [cytosol] + H+ [cytosol]
   Genes: EC042_4472

82. cadmium-translocating P-type ATPase
   Cd2+ [cytosol] + ATP [cytosol] + H2O [cytosol] => Cd2+ [extracellular] + ADP [cytosol] + phosphate [cytosol] + H+ [cytosol]
   Genes: EC042_3730

83. spermidine/putrescine ABC transporter, ATP-binding protein
   a polyamine [extracellular] + H2O [cytosol] + ATP [cytosol] => a polyamine [cytosol] + phosphate [cytosol] + ADP [cytosol] + H+ [cytosol]
   Genes: EC042_1196

84. vitamin B12 import ATP-binding protein BtuD
   a Coα-[α-(5,6-dimethylbenzimidazolyl)]-cobamide [extracellular] + H2O [cytosol] + ATP [cytosol] => a Coα-[α-(5,6-dimethylbenzimidazolyl)]-cobamide [cytosol] + phosphate [cytosol] + ADP [cytosol]
   Genes: EC042_1876

85. multidrug resistance, ATP-binding protein mdlA
   ATP [cytosol] + a xenobiotic [cytosol] + H2O [cytosol] => ADP [cytosol] + phosphate [cytosol] + a xenobiotic [extracellular]
   Genes: (EC042_0487) or (EC042_0486)

86. 2-dehydro-3-deoxyglucarate aldolase
   (2S,3S)-2,3-dihydroxy-5-oxohexanedioate => pyruvate + tartronate semialdehyde  (cytosol)
   Genes: EC042_3416

87. pyruvate-flavodoxin oxidoreductase
   pyruvate + CoA + an oxidized flavodoxin + H+ <=> acetyl-CoA + CO2 + a reduced flavodoxin  (cytosol)
   Genes: EC042_1524

88. N-hydroxyarylamine O-acetyltransferase
   an N-hydroxy-arylamine + acetyl-CoA => an N-acetoxyarylamine + CoA  (cytosol)
   Genes: EC042_1592

89. ribosomal-protein-alanine acetyltransferase
   an N-terminal L-alanyl-[S18 protein of 30S ribosome] + acetyl-CoA => an N-terminal N-acetyl-L-alanyl-[S18 protein of 30S ribosome] + CoA + H+  (cytosol)
   Genes: (EC042_4869) or (EC042_1133)

90. acetyl-CoA hydrolase/transferase
   H2O + acetyl-CoA => H+ + acetate + CoA  (cytosol)
   Genes: EC042_3129

91. diamine N-acetyltransferase
   acetyl-CoA + an aliphatic α,ω-diamine => N-acetyl-diamine + CoA + H+  (cytosol)
   Genes: EC042_1731

92. dihydrolipoyllysine-residue acetyltransferase
   acetyl-CoA + dihydrolipoamide => CoA + S-acetyldihydrolipoamide  (cytosol)
   Genes: EC042_0114

93. maltose O-acetyltransferase
   maltose + acetyl-CoA => 6-O-acetyl-α-D-glucopyranosyl-(1→4)-D-glucose + CoA  (cytosol)
   Genes: EC042_0496

94. ribosomal-protein-alanine acetyltransferase
   an N-terminal L-alanyl-[S5 protein of 30S ribosome] + acetyl-CoA => an N-terminal N-acetyl-L-alanyl-[S5 protein of 30S ribosome] + CoA + H+  (cytosol)
   Genes: (EC042_4869) or (EC042_1133)

95. diamine N-acetyltransferase
   acetyl-CoA + propane-1,3-diamine => N-(3-aminopropyl)acetamide + CoA + H+  (cytosol)
   Genes: EC042_1731

96. acetyl-CoA acetyltransferase
   acetyl-CoA + a [protein]-L-cysteine <=> a [protein] S-acetyl-L-cysteine + CoA  (cytosol)
   Genes: (EC042_3042) or (EC042_4223) or (EC042_2465) or (EC042_2582)

97. acetyl-CoA acetyltransferase
   a [protein] S-acetyl-L-cysteine + acetyl-CoA <=> acetoacetyl-CoA + a [protein]-L-cysteine  (cytosol)
   Genes: (EC042_4223) or (EC042_3042) or (EC042_2465) or (EC042_2582)

98. methylated-DNA-[protein]-cysteine S-methyltransferase
   an O6-methylguanine in DNA + a [protein]-L-cysteine => a guanine in DNA + a [protein]-S-methyl-L-cysteine  (cytosol)
   Genes: (EC042_0492) or (EC042_1452) or (EC042_0404) or (EC042_2454)

99. methylated-DNA-[protein]-cysteine S-methyltransferase
   a DNA methyl phosphotriester + a [protein]-L-cysteine => a deoxyribonucleic acid + a [protein]-S-methyl-L-cysteine + H+  (cytosol)
   Genes: (EC042_0492) or (EC042_1452)

100. methylated-DNA-[protein]-cysteine S-methyltransferase
   an O4-methylthymine in DNA + a [protein]-L-cysteine => a thymine in DNA + a [protein]-S-methyl-L-cysteine  (cytosol)
   Genes: (EC042_0492) or (EC042_1452) or (EC042_0404) or (EC042_2454)

101. spermidine N8-acetyltransferase
   acetyl-CoA + spermidine => N8-acetylspermidine + H+ + CoA  (cytosol)
   Genes: EC042_1731

102. anaerobic ribonucleoside-triphosphate reductase activating enzyme
   S-adenosyl-L-methionine + an inactive ribonucleoside triphosphate reductase + a reduced flavodoxin => an active ribonucleoside triphosphate reductase + 5'-deoxyadenosine + L-methionine + a flavodoxin semiquinone + H+  (cytosol)
   Genes: EC042_4715

103. protein fixA
   2 NADH + an electron-transfer quinone + 2 a flavodoxin semiquinone + 2 H+ => 2 NAD+ + an electron-transfer quinol + 2 a reduced flavodoxin  (cytosol)
   Genes: (EC042_0045) or (EC042_0043)

104. cytochrome bd-II oxidase
   2 an electron-transfer quinol [cytosol] + 4 H+ [cytosol] + dioxygen [cytosol] => 2 an electron-transfer quinone [cytosol] + 4 H+ [extracellular] + 2 H2O [cytosol]
   Genes: (EC042_1064) or (EC042_1063)

105. glycolate oxidase
   an electron-transfer quinone + glycolate => an electron-transfer quinol + glyoxylate  (cytosol)
   Genes: (EC042_3262) or (EC042_3261) or (EC042_3260)

106. choline dehydrogenase
   an electron-transfer quinone + choline => an electron-transfer quinol + betaine aldehyde  (cytosol)
   Genes: EC042_0344

107. (R)-2-hydroxyglutaryl-CoA dehydratase activator
   a reduced flavodoxin + an inactive (R)-2-hydroxyglutaryl-CoA dehydratase + 2 ATP + 2 H2O => a flavodoxin semiquinone + an active (R)-2-hydroxyglutaryl-CoA dehydratase + 2 ADP + 2 phosphate + 3 H+  (cytosol)
   Genes: EC042_4841

108. anaerobic ribonucleoside-triphosphate reductase activating protein
   a [formate C acetyltransferase]-glycine + S-adenosyl-L-methionine + a reduced flavodoxin => a [formate C acetyltransferase]-glycin -2-yl radical + 5'-deoxyadenosine + L-methionine + a flavodoxin semiquinone + H+  (cytosol)
   Genes: (EC042_4715) or (EC042_0992)

109. L-serine ammonia-lyase
   (R)-4-hydroxy-4-methyl-2-oxoglutarate <=> 2 pyruvate  (cytosol)
   Genes: EC042_3404

110. pyruvate:thiamin diphosphate acetaldehydetransferase (decarboxylating)
   H+ + pyruvate + thiamine diphosphate => CO2 + 2-(α-hydroxyethyl)thiamine diphosphate  (cytosol)
   Genes: (EC042_0113) or (EC042_0963)

111. 2-(α-hydroxyethyl)-TPP:[dihydrolipoyllysine-residue acetyltransferase]-lipoyllysine acetyltransferase
   2-(α-hydroxyethyl)thiamine diphosphate + a [pyruvate dehydrogenase E2 protein] N6-lipoyl-L-lysine => a [pyruvate dehydrogenase E2 protein] N6-S-acetyldihydrolipoyl-L-lysine + thiamine diphosphate  (cytosol)
   Genes: (EC042_0113) or (EC042_0963)

112. hydroxypyruvate isomerase
   hydroxypyruvate <=> tartronate semialdehyde  (cytosol)
   Genes: EC042_0552

113. diaminopropionate ammonia-lyase
   2,3-diaminopropanoate + H2O => 2 ammonium + pyruvate  (cytosol)
   Genes: EC042_3082

114. thiol:disulfide interchange protein DsbG
   a protein with incorrect disulfide bonds => a protein with correct disulfide bonds  (cytosol)
   Genes: EC042_0643

115. DNA topoisomerase I
   a double stranded DNA + ATP => a negatively supercoiled DNA + ADP + phosphate  (cytosol)
   Genes: (EC042_1929) or (EC042_4055) or (EC042_1399) or (EC042_2471)

116. DNA topoisomerase III
   a negatively supercoiled DNA => a relaxed DNA  (cytosol)
   Genes: (EC042_1929) or (EC042_3307) or (EC042_1399) or (EC042_3321)

117. putative 6-phospho-beta-glucosidase BglA
   D-cellobiose 6'-phosphate + H2O => D-glucopyranose 6-phosphate + D-glucopyranose  (cytosol)
   Genes: (EC042_3113) or (EC042_2909) or (EC042_1899)

118. phosphoglucomutase, alpha-D-glucose phosphate-specific
   α-glucose 1,6-bisphosphate + a phosphoglucomutase <=> D-glucopyranose 6-phosphate + a phosphorylated phosphoglucomutase  (cytosol)
   Genes: EC042_0716

119. phosphoglucomutase, alpha-D-glucose phosphate-specific
   a phosphorylated phosphoglucomutase + α-D-glucopyranose 1-phosphate <=> α-glucose 1,6-bisphosphate + a phosphoglucomutase  (cytosol)
   Genes: EC042_0716

120. glucose isomerase
   D-glucopyranose <=> keto-D-fructose  (cytosol)
   Genes: EC042_3871

121. 4-alpha-glucanotransferase
   D-glucopyranose + maltopentaose <=> maltotetraose + maltose  (cytosol)
   Genes: EC042_3677

122. 4-alpha-glucanotransferase
   maltohexaose + D-glucopyranose <=> maltopentaose + maltose  (cytosol)
   Genes: EC042_3677

123. maltodextrin glucosidase
   maltopentaose + H2O => maltotetraose + D-glucopyranose  (cytosol)
   Genes: EC042_0435

124. ferric enterobactin ABC transporter, ATP-binding protein FepC
   ATP [cytosol] + iron(III)-enterobactin complex [extracellular] + H2O [cytosol] => ADP [cytosol] + phosphate [cytosol] + iron(III)-enterobactin complex [cytosol] + H+ [cytosol]
   Genes: EC042_0626

125. maltose/maltodextrin ABC transporter, ATP-binding protein MalK
   maltose [extracellular] + ATP [cytosol] + H2O [cytosol] => maltose [cytosol] + ADP [cytosol] + phosphate [cytosol] + H+ [cytosol]
   Genes: EC042_4404

126. galactose ABC transporter, ATP-binding protein
   H2O [cytosol] + ATP [cytosol] + L-arabinose [extracellular] => phosphate [cytosol] + ADP [cytosol] + H+ [cytosol] + L-arabinose [cytosol]
   Genes: (EC042_2062) or (EC042_2382) or (EC042_2064) or (EC042_2063)

127. nickel ABC transporter, periplasmic nickel-binding protein NikA
   Ni2+ [extracellular] + ATP [cytosol] + H2O [cytosol] => Ni2+ [cytosol] + ADP [cytosol] + phosphate [cytosol] + H+ [cytosol]
   Genes: (EC042_3757) or (EC042_3758) or (EC042_3760) or (EC042_3759) or (EC042_3756)

128. phosphonate ABC transporter, ATP-binding protein
   ATP [cytosol] + H2O [cytosol] + an alkylphosphonate [extracellular] => ADP [cytosol] + phosphate [cytosol] + an alkylphosphonate [cytosol] + H+ [cytosol]
   Genes: EC042_4472

129. spermidine/putrescine ABC transporter, ATP-binding protein
   ATP [cytosol] + spermidine [extracellular] + H2O [cytosol] => ADP [cytosol] + phosphate [cytosol] + spermidine [cytosol] + H+ [cytosol]
   Genes: EC042_1196

130. glutathionylspermidine amidase/glutathionylspermidine synthase
   glutathionylspermidine + H2O <=> glutathione + spermidine  (cytosol)
   Genes: EC042_3278

131. glutaredoxin
   2 glutathione + a protein with a disulfide bond => glutathione disulfide + a protein with reduced L-cysteine residues  (cytosol)
   Genes: (EC042_0940) or (EC042_3920)

132. chaperone protein DnaJ
   a protein with reduced L-cysteine residues + a [disulfide-bond carrier protein] carrying a disulfide bond => a [disulfide-bond carrier protein] with reduced L-cysteine residues + a protein with a disulfide bond  (cytosol)
   Genes: EC042_0015

133. thiol:disulfide interchange protein DsbD
   a protein with a disulfide bond + NAD(P)H + H+ => a protein with reduced L-cysteine residues + NAD(P)+  (cytosol)
   Genes: EC042_4612

134. 3-dehydro-L-gulonate 2-dehydrogenase
   3-dehydro-L-gulonate + NAD(P)+ <=> 2,3-didehydro-L-gulonate + NAD(P)H + H+  (cytosol)
   Genes: EC042_3881

135. flavohemoprotein
   2 dioxygen + 2 nitric oxide + NAD(P)H => 2 nitrate + NAD(P)+ + H+  (cytosol)
   Genes: EC042_2756

136. oxygen-insensitive NAD(P)H nitroreductase
   (6R)-L-erythro-6,7-dihydrobiopterin + NAD(P)H + H+ => (6R)-L-erythro-5,6,7,8-tetrahydrobiopterin + NAD(P)+  (cytosol)
   Genes: EC042_0612

137. pyrroline-5-carboxylate reductase
   NAD(P)H + (3R,5S)-3-hydroxy-1-pyrroline-5-carboxylate + 2 H+ => trans-4-hydroxy-L-proline + NAD(P)+  (cytosol)
   Genes: EC042_0419

138. gamma-glutamyltransferase
   glutathione + glycyl-glycine => γ-L-glutamyl-glycylglycine + L-cysteinylglycine  (cytosol)
   Genes: EC042_3708

139. arsenate reductase
   thiarsahydroxy-[arsenate reductase] + glutathione + H+ => S-glutathionyl-thiarsahydroxy-[arsenate reductase] + H2O  (cytosol)
   Genes: (EC042_3788) or (EC042_2696)

140. arsenate reductase
   S-glutathionyl-thiarsahydroxy-[arsenate reductase] + a glutaredoxin dithiol => S-arsorososulfanethiol-[arsenate reductase] + a [glutaredoxin]-glutathione disulfide + H2O  (cytosol)
   Genes: (EC042_3788) or (EC042_2696)

141. arsenate reductase
   S-arsorososulfanethiol-[arsenate reductase] + 2 H2O => an [arsenate reductase]-L-cysteine + arsenite + H+  (cytosol)
   Genes: (EC042_3788) or (EC042_2696)

142. arsenate reductase
   an [arsenate reductase]-L-cysteine + arsenate + H+ => thiarsahydroxy-[arsenate reductase] + H2O  (cytosol)
   Genes: (EC042_3788) or (EC042_2696)

143. putrescine ABC transporter, ATP-binding protein
   ATP [cytosol] + putrescine [extracellular] + H2O [cytosol] => ADP [cytosol] + phosphate [cytosol] + putrescine [cytosol] + H+ [cytosol]
   Genes: (EC042_0946) or (EC042_1196)

144. phosphate ABC transporter, ATP-binding protein
   ATP [cytosol] + phosphate [extracellular] + H2O [cytosol] => ADP [cytosol] + 2 phosphate [cytosol] + H+ [cytosol]
   Genes: EC042_4077

145. ribose ABC transporter, ATP-binding protein
   ATP [cytosol] + D-ribopyranose [extracellular] + H2O [cytosol] => ADP [cytosol] + phosphate [cytosol] + D-ribopyranose [cytosol] + H+ [cytosol]
   Genes: EC042_4136

146. thiamine ABC transporter, ATP-binding protein
   ATP [cytosol] + thiamine [extracellular] + H2O [cytosol] => ADP [cytosol] + phosphate [cytosol] + thiamine [cytosol] + H+ [cytosol]
   Genes: EC042_0069

147. xylose ABC transporter
   ATP [cytosol] + H2O [cytosol] + D-xylose [extracellular] => ADP [cytosol] + phosphate [cytosol] + H+ [cytosol] + D-xylose [cytosol]
   Genes: (EC042_2062) or (EC042_2382) or (EC042_2064) or (EC042_2063)

148. galactose ABC transporter, ATP-binding protein
   D-allose [extracellular] + ATP [cytosol] + H2O [cytosol] => D-allose [cytosol] + ADP [cytosol] + phosphate [cytosol] + H+ [cytosol]
   Genes: (EC042_2062) or (EC042_2382) or (EC042_2064) or (EC042_2063)

149. vitamin B12 import ATP-binding protein BtuD
   ATP [cytosol] + cob(I)alamin [extracellular] + H2O [cytosol] => ADP [cytosol] + phosphate [cytosol] + cob(I)alamin [cytosol] + H+ [cytosol]
   Genes: EC042_1876

150. taurine ABC transporter, ATP-binding protein
   taurine [extracellular] + ATP [cytosol] + H2O [cytosol] => taurine [cytosol] + ADP [cytosol] + phosphate [cytosol] + H+ [cytosol]
   Genes: EC042_0400

151. sulfate/thiosulfate ABC transporter, ATP-binding protein
   ATP [cytosol] + thiosulfate [extracellular] + H2O [cytosol] => ADP [cytosol] + phosphate [cytosol] + thiosulfate [cytosol] + H+ [cytosol]
   Genes: EC042_2631

152. thiosulfate sulfurtransferase glpE
   thiosulfate + a reduced thioredoxin => an oxidized thioredoxin + sulfite + hydrogen sulfide + H+  (cytosol)
   Genes: EC042_3685

153. sulfate/thiosulfate ABC transporter, ATP-binding protein
   ATP [cytosol] + sulfate [extracellular] + H2O [cytosol] => ADP [cytosol] + sulfate [cytosol] + phosphate [cytosol] + H+ [cytosol]
   Genes: EC042_2631

154. acyl-CoA thioesterase II
   an acyl-CoA + H2O => CoA + a carboxylate + H+  (cytosol)
   Genes: (EC042_0490) or (EC042_1307) or (EC042_0762)

155. adenylate cyclase
   ATP => cyclic-AMP + diphosphate  (cytosol)
   Genes: (EC042_3347) or (EC042_4181)

156. ADP compounds hydrolase NudE
   an ADP-sugar + H2O => AMP + an α-D-aldose 1-phosphate + 2 H+  (cytosol)
   Genes: EC042_3658

157. alkaline phosphatase isozyme conversion peptidase
   a phosphate monoester + H2O => an alcohol + phosphate  (cytosol)
   Genes: (EC042_2947) or (EC042_0416)

158. allophanate hydrolase
   urea-1-carboxylate + H2O + 3 H+ => 2 ammonium + 2 CO2  (cytosol)
   Genes: (EC042_0728) or (EC042_0729)

159. peptidyl-tRNA hydrolase
   H2O + an N-modified aminoacyl-[tRNA] => an N-modified amino acid + H+ + an uncharged tRNA  (cytosol)
   Genes: (EC042_0295) or (EC042_1261) or (EC042_0190)

160. sulfatase
   an aryl sulfate + H2O => a phenol + sulfate + H+  (cytosol)
   Genes: (EC042_4480) or (EC042_3852) or (EC042_1630) or (EC042_4330)

161. beta-lactamase precursor
   H2O + a β-lactam => a substituted β-amino acid + H+  (cytosol)
   Genes: EC042_4626

162. carbonic anhydrase
   carbonic acid <=> H2O + CO2  (cytosol)
   Genes: (EC042_0125) or (EC042_0376)

163. CDP-diacylglycerol pyrophosphatase
   a CDP-diacylglycerol + H2O => a 1,2-diacyl-sn-glycerol 3-phosphate + CMP + 2 H+  (cytosol)
   Genes: (EC042_4292) or (EC042_4351)

164. citrate lyase, alpha subunit
   citrate => oxaloacetate + acetate  (cytosol)
   Genes: (EC042_0653A) or (EC042_0652) or (EC042_0653)

165. 2',3'-cyclic-nucleotide 2'-phosphodiesterase
   H2O + a ribonucleoside 2',3'-cyclic phosphate => a ribonucleoside 3'-phosphate + H+  (cytosol)
   Genes: EC042_4694

166. uridine kinase
   cytidine + GTP => H+ + CMP + GDP  (cytosol)
   Genes: EC042_2304

167. D-cysteine desulfhydrase
   H2O + D-cysteine => ammonium + pyruvate + hydrogen sulfide  (cytosol)
   Genes: EC042_2080

168. 2,4-dienoyl-CoA reductase
   (2E,4Z)-deca-2,4-dienoyl-CoA + NADPH + H+ => (2E)-dec-2-enoyl-CoA + NADP+  (cytosol)
   Genes: EC042_3374

169. gamma-glutamyltransferase
   an amino acid + a 5-L-glutamyl-[peptide] => an α-(5-L-glutamyl)-amino acid + a peptide + 2 H+  (cytosol)
   Genes: EC042_3708